# beta-Alanine Metabolism (SMP0437378)

Organism: Barnesiella intestinihominis YIT 11860
Category: Metabolite Pathway / Metabolic
Propagated by homology from SMP0000915

## Summary
Beta-Alanine metabolism starts as a product of aspartate metabolism. Aspartate is decarboxylated by aspartate 1-decarboxylase, releasing carbon dioxide and beta-alanine. Beta-Alanine is then metabolized through a pantothenate synthease resulting in pantothenic acid. Pantothenic acid then undergoes phosphorylation through an ATP-driven pantothenate kinase, resulting in D-4-phosphopantothenate. Pantothenate, vitamin B5, is a precursor for synthesis of 4'-phosphopantetheine moiety of coenzyme A and acyl carrier protein. Plants and microorganisms can synthesize pantothenate de novo, but animals must obtain it from diet. Enzymes of beta-alanine metabolism are targets for anti-microbial drugs.